Clostridium difficile 630 (csbl/Jenior_CdifficileGENRE_2021), a genome-scale metabolic model of Clostridioides difficile 630: subsystems with one or two reactions
The model file names no subsystems; reactions are grouped by the subsystem or pathway that their identifiers have in BiGG, VMH, KEGG or MetaCyc, so a group may be only a fragment of its pathway.

Biosynthesis of siderophore group nonribosomal peptides
- H2O + Isochorismate -> Pyruvate + 2,3-Dihydroxy-2,3-dihydrobenzoate in the cytosol. Isochorismate pyruvate-hydrolase (EC 3.3.2.1), encoded by 272563_._8_._peg_._1498 or 272563_._8_._peg_._3805.
- Isochorismate -> Pyruvate + SALC in the cytosol. isochorismate pyruvate-lyase (salicylate-forming) (EC 4.2.99.21), encoded by 272563_._8_._peg_._295.

thiocyanate degradation II
- H2O + 2 H+ + Thiocyanate <-> NH3 + Carbonyl sulfide in the cytosol. thiocyanate aminohydrolase (EC 3.5.5.8), encoded by 272563_._8_._peg_._2189.

S-adenosyl-L-methionine cycle I
- S-Ribosylhomocysteine -> Homocysteine + 4-5-dihydroxy-2-3-pentanedione in the cytosol. S-ribosylhomocysteine lyase (EC 4.4.1.21), encoded by 272563_._8_._peg_._3770.

superpathway of purines degradation in plants
- H2O + H+ + Guanosine <-> NH3 + Xanthosine in the cytosol. Guanosine aminohydrolase (EC 3.5.4.15), encoded by 272563_._8_._peg_._1630.

Ethylbenzene degradation
- H2O + 2-Hydroxy-6-oxo-octa-2,4-dienoate <-> H+ + Propionate + Oxopent-4-enoate in the cytosol. 2-Hydroxy-6-oxo-octa-2,4-dienoate acylhydrolase (EC 3.7.1.-), encoded by 272563_._8_._peg_._3588.

(aminomethyl)phosphonate degradation
- H2O + PPi -> 2 Phosphate + H+ in the cytosol. diphosphate phosphohydrolase (EC 3.6.1.1), encoded by 272563_._8_._peg_._353.

pyruvate fermentation to opines
- H2O + NAD + beta-Alanopine <-> NADH + Pyruvate + H+ + beta-Alanine in the cytosol. N-(D-1-carboxyethyl)-beta-alanine:NAD+ oxidoreductase (beta-alanine-forming) (EC 1.5.1.26), encoded by 272563_._8_._peg_._2946.

2-O-alpha-mannosyl-D-glycerate degradation
- H2O + 2(alpha-D-Mannosyl-6-phosphate)-D-glycerate <-> H+ + Glycerate + D-mannose-6-phosphate in the cytosol. 2-O-(6-phospho-alpha-D-mannosyl)-D-glycerate 6-phosphomannohydrolase (EC 3.2.1.170), encoded by 272563_._8_._peg_._2693 or 272563_._8_._peg_._3229.

Carbon fixation pathways in prokaryotes
- (3S)-Citryl-CoA <-> Acetyl-CoA + Oxaloacetate + H+ in the cytosol. (3S)-citryl-CoA oxaloacetate-lyase (acetyl-CoA-forming) (EC 4.1.3.34), encoded by 272563_._8_._peg_._1519.

Sphingolipid metabolism
- H2O + Sphingomyelin <-> H+ + Ceramide + Phosphocholine in the cytosol. Sphingomyelin cholinephosphohydrolase (EC 3.1.4.12), encoded by 272563_._8_._peg_._217 or 272563_._8_._peg_._724 or 272563_._8_._peg_._725.
- Neu5Ac + Cerebroside <-> H2O + GM4 in the cytosol. Acylneuraminyl hydrolase (EC 3.2.1.18), encoded by 272563_._8_._peg_._409 or 272563_._8_._peg_._856.

fructan biosynthesis
- 2 Sucrose <-> D-Glucose + 1F-beta-D-Fructosylsucrose in the cytosol. sucrose:sucrose 1'-beta-D-fructosyltransferase (EC 2.4.1.99), encoded by 272563_._8_._peg_._3711.

citrate lyase activation
- ATP + Dephospho-CoA -> Adenine + 2'-(5''-triphosphoribosyl)-3'-dephospho-CoA in the cytosol. ATP:3'-dephospho-CoA 5-triphosphoribosyltransferase (EC 2.4.2.52, 2.7.8.25), encoded by 272563_._8_._peg_._3645.

Clavulanic acid biosynthesis
- L-Arginine + Glyceraldehyde3-phosphate <-> Phosphate + H+ + L-N2-(2-Carboxyethyl)arginine in the cytosol. rxn03762 (EC 2.5.1.66), encoded by 272563_._8_._peg_._139.

acetyl-CoA fermentation to butanoate II
- NADP + 3-Hydroxybutanoyl-CoA <-> NADPH + 2 H+ + Acetoacetyl-CoA in the cytosol. (S)-3-Hydroxybutanoyl-CoA:NADP+ oxidoreductase (EC 1.1.1.157, 1.1.1.36), encoded by 272563_._8_._peg_._1110.

Ether lipid metabolism
- CMP + 2 H+ + Plasmenylethanolamine <-> CDPethanolamine + 1-Alkenyl-2-acylglycerol in the cytosol. rxn07261 (EC 2.7.8.1), encoded by 272563_._8_._peg_._2778.
- CDPethanolamine + 1-Alkyl-2-acylglycerol <-> CMP + 2 H+ + 1-Alkyl-2-acylglycerophosphoethanolamine in the cytosol. CDPethanolamine:1-alkyl-2-acylglycerol ethanolaminephosphotransferase (EC 2.7.8.1), encoded by 272563_._8_._peg_._2778.

Lipoic acid metabolism
- ATP + Lipoate -> PPi + Lipoyl-AMP in the cytosol. ATP:lipoate adenylyltransferase (EC 2.7.7.63), encoded by 272563_._8_._peg_._1731 or 272563_._8_._peg_._55 or 272563_._8_._peg_._770.

Tyrosine metabolism
- S-Adenosyl-L-methionine + Tyramine <-> S-Adenosyl-homocysteine + H+ + N-Methyltyramine in the cytosol. S-Adenosyl-L-methionine:tyramine N-methyltransferase (EC 2.1.1.27), encoded by 272563_._8_._peg_._3591.
- NAD + 3,4-Dihydroxyphenylethyleneglycol <-> NADH + H+ + 3,4-Dihydroxymandelaldehyde in the cytosol. 3,4-Dihydroxyphenylethyleneglycol:NAD+ oxidoreductase (EC 1.1.1.1), encoded by 272563_._8_._peg_._3111 or 272563_._8_._peg_._3150 or 272563_._8_._peg_._3249 or 272563_._8_._peg_._354.

succinoglycan biosynthesis
- UDP-galactose + Undecaprenylphosphate <-> UMP + alpha-D-Galactosyl-diphosphoundecaprenol in the cytosol. UDP galactose:undecaprenyl-phosphate galactose phosphotransferase (EC 2.7.8.6), encoded by 272563_._8_._peg_._2910.

Indole alkaloid biosynthesis
- S-Adenosyl-L-methionine + 16-Methoxy-2,3-dihydro-3-hydroxytabersonine <-> S-Adenosyl-homocysteine + H+ + Deacetoxyvindoline in the cytosol. S-Adenosyl-L-methionine:16-methoxy-2,3-dihydro-3-hydroxytabersonine N-methyltransferase (EC 2.1.1.99), encoded by 272563_._8_._peg_._1587.

DDT degradation
- H2O + 6-Oxo-2-hydroxy-7-(4'-chlorophenyl)-3,8,8-trichloroocta-2E,4E,7E- trienoate <-> H+ + 2-(4'-Chlorophenyl)-3,3-dichloropropenoate + 2-Hydroxy-3-chloropenta-2,4-dienoate in the cytosol. rxn06905 (EC 3.7.1.-), encoded by 272563_._8_._peg_._3588.

superoxide radicals degradation
- 2 H+ + 2 O2- -> O2 + H2O2 in the cytosol. Superoxide:superoxide oxidoreductase (EC 1.15.1.1), encoded by 272563_._8_._peg_._1708.

superpathway of chorismate metabolism
- H2O + GTP -> Formate + H+ + 7,8-Dihydroneopterin 3'-triphosphate in the cytosol. GTP 7,8-8,9-dihydrolase (EC 3.5.4.16), encoded by 272563_._8_._peg_._1521 or (272563_._8_._peg_._1910 or 272563_._8_._peg_._1912).

Chloroalkane and chloroalkene degradation
- NAD + trans-3-Chloro-2-propene-1-ol <-> NADH + H+ + 3-Chloroallyl aldehyde in the cytosol. trans-3-Chloro-2-propene-1-ol:NAD+ oxidoreductase (EC 1.1.1.1), encoded by 272563_._8_._peg_._3111 or 272563_._8_._peg_._3150 or 272563_._8_._peg_._3249 or 272563_._8_._peg_._354.
- NAD + cis-3-Chloro-2-propene-1-ol <-> NADH + H+ + cis-3-Chloroallyl aldehyde in the cytosol. cis-3-Chloro-2-propene-1-ol:NAD+ oxidoreductase (EC 1.1.1.1), encoded by 272563_._8_._peg_._3111 or 272563_._8_._peg_._3150 or 272563_._8_._peg_._3249 or 272563_._8_._peg_._354.

Ubiquinone and other terpenoid-quinone biosynthesis
- 2-Oxoglutarate + L-Tyrosine <-> L-Glutamate + p-hydroxyphenylpyruvate in the cytosol. L-Tyrosine:2-oxoglutarate aminotransferase (EC 2.6.1.1, 2.6.1.5, 2.6.1.57), encoded by (272563_._8_._peg_._1124 or 272563_._8_._peg_._122 or 272563_._8_._peg_._1479 or 272563_._8_._peg_._2369 or 272563_._8_._peg_._2400 or 272563_._8_._peg_._2499 or 272563_._8_._peg_._2606 or 272563_._8_._peg_._2955 or 272563_._8_._peg_._3510 or 272563_._8_._peg_._3606) or (272563_._8_._peg_._2499 or 272563_._8_._peg_._2955) or ((272563_._8_._peg_._2315 or 272563_._8_._peg_._2624) and 272563_._8_._peg_._1625).

Flavone and flavonol biosynthesis
- S-Adenosyl-L-methionine + Apigenin <-> S-Adenosyl-homocysteine + H+ + Acacetin in the cytosol. S-Adenosyl-L-methionine:5,7,4'-trihydroxyflavone 4'-O-methyltransferase (EC 2.1.1.75), encoded by 272563_._8_._peg_._196.

rubber biosynthesis
- Isopentenyldiphosphate + Farnesyldiphosphate -> PPi + H+ + trans,trans,cis-Geranylgeranyl diphosphate in the cytosol. Farnesyl diphosphate:Isopentenyl diphosphate farnesyl cistransferase (EC 2.5.1.-), encoded by 272563_._8_._peg_._2248 or 272563_._8_._peg_._2889.

sophoraflavanone G biosynthesis
- DMAPP + Leachianone G <-> PPi + H+ + Sophoraflavanone G in the cytosol. dimethylallyl-diphosphate:leachianone-G 2''-dimethylallyltransferase (EC 2.5.1.71), encoded by 272563_._8_._peg_._2071.

Tropane, piperidine and pyridine alkaloid biosynthesis
- Acetyl-CoA + Pseudotropine <-> CoA + Acetylpseudotropine in the cytosol. acetyl-CoA:pseudotropine O-acetyltransferase (EC 2.3.1.186), encoded by 272563_._8_._peg_._128.

galactitol degradation
- NAD + Galactitol 1-phosphate <-> NADH + L-Tagatose 6-phosphate in the cytosol. galactitol-1-phosphate:NAD+ oxidoreductase (EC 1.1.1.251), encoded by 272563_._8_._peg_._2393 or 272563_._8_._peg_._2440 or 272563_._8_._peg_._2441 or 272563_._8_._peg_._514.

Tryptophan metabolism
- H2O + NADP + 5-(2'-Formylethyl)-4,6-dihydroxypicolinate <-> NADPH + 2 H+ + 5-(2'-Carboxyethyl)-4,6-dihydroxypicolinate in the cytosol. rxn03366 (EC 1.2.1.-), encoded by 272563_._8_._peg_._3377.
- H2O + NAD + 5-(2'-Formylethyl)-4,6-dihydroxypicolinate <-> NADH + 2 H+ + 5-(2'-Carboxyethyl)-4,6-dihydroxypicolinate in the cytosol. rxn03365 (EC 1.2.1.-), encoded by 272563_._8_._peg_._3377.

superpathway of phospholipid biosynthesis II (plants)
- CTP + N-Methylethanolamine phosphate <-> PPi + CDP-N-methylethanolamine in the cytosol. CTP:N-methylethanolamine-phosphate cytidylyltransferase (EC 2.7.7.57), encoded by 272563_._8_._peg_._56.

ATP biosynthesis
- ADP [cytosol] + Phosphate [cytosol] + 4 H+ [extracellular] -> H2O [cytosol] + ATP [cytosol] + 3 H+ [cytosol]. F(1)-ATPase (EC 3.6.3.14, 7.1.2.2), encoded by (272563_._8_._peg_._3640 or 272563_._8_._peg_._3641) and 272563_._8_._peg_._3632 and 272563_._8_._peg_._3633 and 272563_._8_._peg_._3634 and 272563_._8_._peg_._3635 and 272563_._8_._peg_._3636.

adenosylcobalamin biosynthesis II (aerobic)
- S-Adenosyl-L-methionine + UroporphyrinogenIII <-> S-Adenosyl-homocysteine + H+ + Precorrin 1 in the cytosol. S-adenosyl-L-methionine:uroporphyrinogen-III C-methyltransferase (EC 2.1.1.107), encoded by 272563_._8_._peg_._3583.
- S-Adenosyl-L-methionine + Precorrin 1 <-> S-Adenosyl-homocysteine + Precorrin 2 in the cytosol. S-adenosyl-L-methionine:precorrin-1 C-methyltransferase (EC 2.1.1.107), encoded by 272563_._8_._peg_._3583.

D-Alanine metabolism
- L-Alanine <-> D-Alanine in the cytosol. alanine racemase (EC 5.1.1.1), encoded by 272563_._8_._peg_._3628 or (272563_._8_._peg_._2133 or 272563_._8_._peg_._2370).

Dioxin degradation
- H2O + 2-Hydroxy-6-oxo-(2'-aminophenyl)-hexa-2,4-dienoate <-> H+ + Anthranilate + Oxopent-4-enoate in the cytosol. 2-Hydroxy-6-oxo-(2'-aminophenyl)-hexa-2,4-dienoate benzoylhydrolase (EC 3.7.1.-, 3.7.1.13), encoded by 272563_._8_._peg_._3588.

Caprolactam degradation
- H2O + O2 + Cyclohexanamine <-> NH3 + H2O2 + Cyclohexanone in the cytosol. Cyclohexylamine:oxygen oxidoreductase (deaminating) (EC 1.4.3.12), encoded by 272563_._8_._peg_._2488.

Lipopolysaccharide biosynthesis
- CTP + KDO -> PPi + H+ + CMP-KDO in the cytosol. CTP:3-deoxy-D-manno-octulosonate cytidylyltransferase (EC 2.7.7.38), encoded by 272563_._8_._peg_._2247.

superpathway of methylglyoxal degradation
- D-Lactate + Ubiquinone-8 -> Pyruvate + Ubiquinol-8 in the cytosol. D-lactate dehydrogenase (EC 1.1.-.-, 1.1.2.4, 1.1.5.-), encoded by 272563_._8_._peg_._414.

aerobic respiration I (cytochrome c)
- NADH + H+ + Ubiquinone-8 -> NAD + Ubiquinol-8 in the cytosol. dihydronicotinamide adenine dinucleotide-coenzyme Q reductase (EC 1.6.5.2, 1.6.5.3, 1.6.5.9), encoded by 272563_._8_._peg_._1886 or 272563_._8_._peg_._2663.

Xylene degradation
- H2O + 2-Hydroxy-6-oxo-7-methylocta-2,4-dienoate <-> H+ + Oxopent-4-enoate + Isobutyrate in the cytosol. 2-Hydroxy-6-oxo-7-methylocta-2,4-dienoate acylhydrolase (EC 3.7.1.-), encoded by 272563_._8_._peg_._3588.
- Acetate + H+ + Oxopent-4-enoate <-> H2O + 2-Hydroxy-6-oxo-hept-2,4-dienoate in the cytosol. 2-hydroxymuconic semi-aldehyde (m-xylene) (EC 3.7.1.-), encoded by 272563_._8_._peg_._3588.

acetoin degradation
- NAD + CoA + ACTN <-> NADH + Acetyl-CoA + H+ + Acetaldehyde in the cytosol. acetyl-CoA:acetoin O-acetyltransferase (EC 2.3.1.190), encoded by 272563_._8_._peg_._45 and 272563_._8_._peg_._46 and 272563_._8_._peg_._47 and 272563_._8_._peg_._48.

ophiobolin F biosynthesis
- Isopentenyldiphosphate + Geranylgeranyl diphosphate -> PPi + H+ + pendp in the cytosol. geranylgeranyl-diphosphate:isopentenyl-diphosphate transtransferase (EC 2.5.1.81), encoded by 272563_._8_._peg_._3425.

Synthesis and degradation of ketone bodies
- NAD + (R)-3-Hydroxybutanoate <-> NADH + H+ + Acetoacetate in the cytosol. (R)-3-Hydroxybutanoate:NAD+ oxidoreductase (EC 1.1.1.30), encoded by 272563_._8_._peg_._2803.

Metabolism of xenobiotics by cytochrome P450
- NADH + H+ + Chloral hydrate <-> H2O + NAD + Trichloroethanol in the cytosol. Trichloroethanol:NAD+ oxidoreductase (EC 1.1.1.1), encoded by 272563_._8_._peg_._3111 or 272563_._8_._peg_._3150 or 272563_._8_._peg_._3249 or 272563_._8_._peg_._354.

Ascorbate and aldarate metabolism
- Phosphate + H+ + GDP-L-galactose <-> GDP + L-Galactose 1-phosphate in the cytosol. rxn07493 (EC 2.7.7.-, 2.7.7.69), encoded by 272563_._8_._peg_._2588.

Glycosphingolipid biosynthesis - ganglio series
- CMP-N-acetylneuraminate + GM3 <-> CMP + H+ + GD3 in the cytosol. CMP-N-acetylneuraminate:alpha-N-acetylneuraminyl-2,3-beta-D-galactoside alpha-2,8-N-acetylneuraminyltransferase (EC 2.4.99.8), encoded by 272563_._8_._peg_._1264.

Retinol metabolism
- NAD + Retinol <-> NADH + H+ + Retinal in the cytosol. Retinol:NAD+ oxidoreductase (EC 1.1.1.1, 1.1.1.105), encoded by 272563_._8_._peg_._3111 or 272563_._8_._peg_._3150 or 272563_._8_._peg_._3249 or 272563_._8_._peg_._354.

Zeatin biosynthesis
- ATP + DMAPP -> PPi + H+ + Isopentenyl-ATP in the cytosol. 2-Isopentenyl-diphosphate:ATP delta2-isopentenyltransferase (EC 2.5.1.-, 2.5.1.112), encoded by 272563_._8_._peg_._1522.
- ADP + DMAPP <-> PPi + H+ + Isopentenyl-ADP in the cytosol. 2-Isopentenyl-diphosphate:ADP delta2-isopentenyltransferase (EC 2.5.1.-, 2.5.1.112), encoded by 272563_._8_._peg_._1522.

long-chain fatty acid activation
- ATP + CoA + ocdca -> PPi + AMP + H+ + strcoa in the cytosol. acyl-coenzyme A ligase (EC 6.2.1.3), encoded by 272563_._8_._peg_._3114.
- ATP + CoA + Myristic acid -> PPi + AMP + H+ + Myristoyl-CoA in the cytosol. acyl-coenzyme A ligase (EC 6.2.1.3), encoded by 272563_._8_._peg_._3114.

vicianin bioactivation
- Mandelonitrile + Vicianose <-> H2O + (R)-Vicianin in the cytosol. rxn02604 (EC 3.2.1.119), encoded by 272563_._8_._peg_._1405 or 272563_._8_._peg_._2631 or 272563_._8_._peg_._3204 or 272563_._8_._peg_._903.

L-lysine biosynthesis V
- NADPH + H+ + N2-Acetyl-L-aminoadipyl-delta-phosphate -> NADP + Phosphate + N2-Acetyl-L-aminoadipate semialdehyde in the cytosol. rxn04658 (EC 1.2.1.-), encoded by 272563_._8_._peg_._3377.

Sesquiterpenoid and triterpenoid biosynthesis
- Farnesyldiphosphate <-> PPi + H+ + alpha-Farnesene in the cytosol. (2E,6E)-farnesyl-diphosphate lyase [(3E,6E)-alpha-farnesene-forming] (EC 4.2.3.46), encoded by 272563_._8_._peg_._1926.

Drug metabolism - other enzymes
- PRPP + 5-FU <-> PPi + 5-Fluorouridine monophosphate in the cytosol. 5-fluorouridine monophosphate:diphosphate phospho-alpha-D-ribosyl-transferase (EC 2.4.2.10), encoded by 272563_._8_._peg_._238.
- H2O + H+ + 5'-Deoxy-5-fluorocytidine <-> NH3 + Doxifluridine in the cytosol. 5'-deoxy-5-fluorocytidine aminohydrolase (EC 3.5.4.5), encoded by 272563_._8_._peg_._757.

sedoheptulose bisphosphate bypass
- ATP + Sedoheptulose7-phosphate -> ADP + H+ + Sedoheptulose 1,7-bisphosphate in the cytosol. ATP:Sedoheptulose 7-phosphate 1-phosphotransferase (EC 2.7.1.11), encoded by 272563_._8_._peg_._3558.

Polyketide sugar unit biosynthesis
- dTDP-4-amino-4,6-dideoxy-D-glucose <-> NH3 + dTDP-3-oxo-4,6-dideoxy-D-glucose in the cytosol. dTDP-4-amino-4,6-dideoxy-D-glucose ammonia-lyase(dTDP-3-oxo-4,6-dideoxy-D-glucose-forming) (EC 4.3.1.-), encoded by 272563_._8_._peg_._570.

L-cysteine degradation III
- HCN + Mercaptopyruvate <-> Pyruvate + H+ + Thiocyanate in the cytosol. 3-mercaptopyruvate:cyanide sulfurtransferase (EC 2.8.1.2), encoded by 272563_._8_._peg_._318.

Monoterpenoid biosynthesis
- H2O + Geranyldiphosphate <-> PPi + H+ + Linalool in the cytosol. geranyl-diphosphate diphosphate-lyase [(3R)-linalool-forming] (EC 4.2.3.26), encoded by 272563_._8_._peg_._1211.

2'-deoxymugineic acid phytosiderophore biosynthesis
- 3 S-Adenosyl-L-methionine <-> 4 H+ + 3 5-Methylthioadenosine + Nicotianamine in the cytosol. S-adenosyl-L-methionine:S-adenosyl-L-methionine 3-amino-3-carboxypropyltransferase (EC 2.5.1.43), encoded by 272563_._8_._peg_._1670.

NAD de novo biosynthesis IV (anaerobic)
- L-Aspartate + H+ + Fumarate <-> Succinate + Iminoaspartate in the cytosol. L-aspartate:fumarate oxidoreductase (deaminating) (EC 1.4.3.16), encoded by CD630_23710.

L-alanine degradation II (to D-lactate)
- H2O + NAD + L-Glutamate <-> NADH + NH3 + 2-Oxoglutarate + H+ in the cytosol. Glutamate dehydrogenase (NAD) (EC 1.4.1.2, 1.4.1.3, 1.4.1.4), encoded by CD630_01790.

pyrimidine deoxyribonucleosides degradation
- Phosphate + Thymidine <-> Thymine + deoxyribose-1-phosphate in the cytosol. Thymidine-orthophosphate deoxyribosyltransferase (EC 2.4.2.4), encoded by CD630_12250.

L-tyrosine degradation IV (to 4-methylphenol)
- 4-Hydroxyphenylacetate <-> CO2 + p-Cresol in the cytosol. 4-hydroxyphenylacetate carboxy-lyase (EC 4.1.1.83), encoded by CD630_01530 and CD630_01540.